SRR22360824_bin.10 (ParkinsonLab/Chicken_microbiome): 1,3-propanediol biosynthesis (engineered)
Organism: an organism or community that the file does not name
21 reactions and 5 genes.

1. D-glucose-6-phosphate aldose-ketose-isomerase (rxn00558_c0), EC 5.3.1.9
   D-glucose-6-phosphate <-> D-fructose-6-phosphate  (cytosol)
   Genes: k141_121816_700_1851 or k141_87192_3054_4376
   KEGG R00771; MetaNetX MNXR106678

2. ATP:D-fructose-6-phosphate 1-phosphotransferase (rxn00545_c0), EC 2.7.1.11
   ATP + D-fructose-6-phosphate -> H+ + ADP + D-fructose-1,6-bisphosphate  (cytosol)
   Genes: k141_91429_1574_633
   KEGG R00756; MetaNetX MNXR106666

3. CTP:D-fructose-6-phosphate 1-phosphotransferase (rxn00554_c0), EC 2.7.1.11
   CTP + D-fructose-6-phosphate -> H+ + CDP + D-fructose-1,6-bisphosphate  (cytosol)
   Genes: k141_91429_1574_633
   KEGG R00767; MetaNetX MNXR106674

4. UTP:D-fructose-6-phosphate 1-phosphotransferase (rxn00556_c0), EC 2.7.1.11
   UTP + D-fructose-6-phosphate -> H+ + UDP + D-fructose-1,6-bisphosphate  (cytosol)
   Genes: k141_91429_1574_633
   KEGG R00769; MetaNetX MNXR106676

5. ITP:D-fructose-6-phosphate 1-phosphotransferase (rxn00557_c0), EC 2.7.1.11
   ITP + D-fructose-6-phosphate -> H+ + IDP + D-fructose-1,6-bisphosphate  (cytosol)
   Genes: k141_91429_1574_633
   KEGG R00770; MetaNetX MNXR106677

6. beta-D-Glucose 6-phosphate ketol-isomerase (rxn02380_c0), EC 5.3.1.9
   beta-D-Glucose 6-phosphate <-> D-fructose-6-phosphate  (cytosol)
   Genes: k141_121816_700_1851 or k141_87192_3054_4376

7. sn-Glycerol-3-phosphate:NAD+ 2-oxidoreductase (rxn00611_c0), EC 1.1.1.94
   H+ + NADH + Glycerone-phosphate -> NAD + Glycerol-3-phosphate  (cytosol)
   Genes: k141_51094_1998_2987
   KEGG R00842; MetaNetX MNXR99876

8. ATP:Sedoheptulose 7-phosphate 1-phosphotransferase (rxn01343_c0), EC 2.7.1.11
   ATP + Sedoheptulose7-phosphate -> H+ + ADP + Sedoheptulose 1,7-bisphosphate  (cytosol)
   Genes: k141_91429_1574_633
   KEGG R01843; MetaNetX MNXR102510

9. CTP:Sedoheptulose 7-phosphate 1-phosphotransferase (rxn01346_c0), EC 2.7.1.11
   CTP + Sedoheptulose7-phosphate -> H+ + CDP + Sedoheptulose 1,7-bisphosphate  (cytosol)
   Genes: k141_91429_1574_633

10. UTP:Sedoheptulose 7-phosphate 1-phosphotransferase (rxn01347_c0), EC 2.7.1.11
   UTP + Sedoheptulose7-phosphate -> H+ + UDP + Sedoheptulose 1,7-bisphosphate  (cytosol)
   Genes: k141_91429_1574_633

11. ITP:Sedoheptulose 7-phosphate 1-phosphotransferase (rxn01348_c0), EC 2.7.1.11
   ITP + Sedoheptulose7-phosphate -> H+ + IDP + Sedoheptulose 1,7-bisphosphate  (cytosol)
   Genes: k141_91429_1574_633

12. alpha-D-Glucose 6-phosphate ketol-isomerase (rxn01977_c0), EC 5.3.1.9
   D-glucose-6-phosphate <-> beta-D-Glucose 6-phosphate  (cytosol)
   Genes: k141_121816_700_1851 or k141_87192_3054_4376

13. ATP:D-tagatose-6-phosphate 1-phosphotransferase (rxn02314_c0), EC 2.7.1.11
   ATP + D-Tagatose 6-phosphate -> H+ + ADP + D-Tagatose 1,6-biphosphate  (cytosol)
   Genes: k141_78029_1281_2171 or k141_91429_1574_633
   KEGG R03236; MetaNetX MNXR102509

14. CTP:D-Tagatose 6-phosphate 1-phosphotransferase (rxn02315_c0), EC 2.7.1.11
   CTP + D-Tagatose 6-phosphate -> H+ + CDP + D-Tagatose 1,6-biphosphate  (cytosol)
   Genes: k141_91429_1574_633
   KEGG R03237; MetaNetX MNXR108039

15. UTP:D-Tagatose 6-phosphate 1-phosphotransferase (rxn02316_c0), EC 2.7.1.11
   UTP + D-Tagatose 6-phosphate -> H+ + UDP + D-Tagatose 1,6-biphosphate  (cytosol)
   Genes: k141_91429_1574_633
   KEGG R03238; MetaNetX MNXR108040

16. ITP:D-Tagatose 6-phosphate 1-phosphotransferase (rxn02317_c0), EC 2.7.1.11
   ITP + D-Tagatose 6-phosphate -> H+ + IDP + D-Tagatose 1,6-biphosphate  (cytosol)
   Genes: k141_91429_1574_633
   KEGG R03239; MetaNetX MNXR108041

17. alpha-D-Glucose 6-phosphate ketol-isomerase (rxn15364_c0), EC 5.3.1.9
   6-O-phosphonato-alpha-D-glucopyranose <-> 6-O-phosphonato-beta-D-fructofuranose  (cytosol)
   Genes: k141_121816_700_1851 or k141_87192_3054_4376

18. CTP:D-fructose-6-phosphate 1-phosphotransferase (rxn15063_c0), EC 2.7.1.11
   CTP + 6-O-phosphonato-beta-D-fructofuranose -> H+ + CDP + 1,6-di-O-phosphonato-beta-D-fructofuranose  (cytosol)
   Genes: k141_91429_1574_633

19. UTP:D-fructose-6-phosphate 1-phosphotransferase (rxn15065_c0), EC 2.7.1.11
   UTP + 6-O-phosphonato-beta-D-fructofuranose -> H+ + UDP + 1,6-di-O-phosphonato-beta-D-fructofuranose  (cytosol)
   Genes: k141_91429_1574_633

20. ITP:D-fructose-6-phosphate 1-phosphotransferase (rxn15066_c0), EC 2.7.1.11
   ITP + 6-O-phosphonato-beta-D-fructofuranose -> H+ + IDP + 1,6-di-O-phosphonato-beta-D-fructofuranose  (cytosol)
   Genes: k141_91429_1574_633

21. ATP:D-fructose-6-phosphate 1-phosphotransferase (rxn15493_c0), EC 2.7.1.11
   ATP + 6-O-phosphonato-beta-D-fructofuranose -> H+ + ADP + 1,6-di-O-phosphonato-beta-D-fructofuranose  (cytosol)
   Genes: k141_91429_1574_633

Genes: k141_91429_1574_633, k141_121816_700_1851, k141_87192_3054_4376, k141_51094_1998_2987, k141_78029_1281_2171